reduced_model_WT_P2_Bio143 (LewisLabUCSD/iCHO3K): FATTY ACID METABOLISM (part 2 of 7)
Organism: an organism or community that the file does not name
1347 reactions and 131 genes.

- o2 + cis-13-eicosenoyl-coa → hydrogen peroxide + trans,cis-2,11-eicosadienoyl-coa in the peroxisome. acyl-CoA oxidase (n-9,C20:1), encoded by Acox1.
- h2o + trans,cis-2,11-eicosadienoyl-coa ⇌ 3(s)-hydroxy-11-cis-eicosenoyl-coa in the peroxisome. 3-hydroxyacyl-CoA dehydratase (n-9,C20:1), encoded by Hsd17b4 or Ehhadh.
- NAD+ + 3(s)-hydroxy-11-cis-eicosenoyl-coa → H+ + NADH + (11Z)-3-oxoicosa-11-enoyl-CoA in the peroxisome. 3-hydroxyacyl-CoA dehydrogenase (n-9,C20:1), encoded by Hsd17b4 or Ehhadh.
- CoA + (11Z)-3-oxoicosa-11-enoyl-CoA → acetyl-coa + 9-octadecenoyl coenzyme a in the peroxisome. acetyl-CoA C-acyltransferase (n-9,C20:1), encoded by LOC100754813 or LOC100753943.
- o2 + 9-octadecenoyl coenzyme a → hydrogen peroxide + (2E,9Z)-octadecadienoyl-CoA(4-) in the peroxisome. acyl-CoA oxidase (n-9,C18:1), encoded by Acox1.
- h2o + (2E,9Z)-octadecadienoyl-CoA(4-) ⇌ (S)-3-hyroxy-(9Z)-octadecenoyl-CoA in the peroxisome. 3-hydroxyacyl-CoA dehydratase (n-9,C18:1), encoded by Hsd17b4 or Ehhadh.
- NAD+ + (S)-3-hyroxy-(9Z)-octadecenoyl-CoA → H+ + NADH + 3-oxo-(9Z)-octadecenoyl-CoA in the peroxisome. 3-hydroxyacyl-CoA dehydrogenase (n-9,C18:1), encoded by Hsd17b4 or Ehhadh.
- CoA + 3-oxo-(9Z)-octadecenoyl-CoA → acetyl-coa + 7z-hexadecenoyl coenzyme a in the peroxisome. acetyl-CoA C-acyltransferase (n-9,C18:1), encoded by LOC100754813.
- o2 + 7z-hexadecenoyl coenzyme a → hydrogen peroxide + trans,cis-hexadeca-2,7-dienoyl coenzyme a in the peroxisome. acyl-CoA oxidase (n-7,C16:1), encoded by Acox1.
- h2o + trans,cis-hexadeca-2,7-dienoyl coenzyme a ⇌ (s)-3-hydroxy-7-hexadecenoyl coenzyme a in the peroxisome. 3-hydroxyacyl-CoA dehydratase (n-7,C16:1), encoded by Hsd17b4 or Ehhadh.
- NAD+ + (s)-3-hydroxy-7-hexadecenoyl coenzyme a → H+ + NADH + (7Z)-3-oxohexadecenoyl-CoA(4-) in the peroxisome. 3-hydroxyacyl-CoA dehydrogenase (n-7,C16:1), encoded by Hsd17b4 or Ehhadh.
- CoA + (7Z)-3-oxohexadecenoyl-CoA(4-) → acetyl-coa + (5Z)-tetradecenoyl-CoA(4-) in the peroxisome. acetyl-CoA C-acyltransferase (n-7,C16:1), encoded by LOC100754813.
- o2 + (5Z)-tetradecenoyl-CoA(4-) → hydrogen peroxide + trans,cis-myristo-2,5-dienoyl coenzyme a in the peroxisome. acyl-CoA oxidase (n-5,C14:1), encoded by Acox1.
- h2o + trans,cis-myristo-2,5-dienoyl coenzyme a ⇌ (3S,5Z)-3-hydroxytetradec-5-enoyl-CoA(4-) in the peroxisome. 3-hydroxyacyl-CoA dehydratase (n-5,C14:1), encoded by Hsd17b4 or Ehhadh.
- NAD+ + (3S,5Z)-3-hydroxytetradec-5-enoyl-CoA(4-) → H+ + NADH + 3-oxomyrist-5-enoyl coenzyme a in the peroxisome. 3-hydroxyacyl-CoA dehydrogenase (n-5,C14:1), encoded by Hsd17b4 or Ehhadh.
- CoA + 3-oxomyrist-5-enoyl coenzyme a → acetyl-coa + 3Z-dodecenoyl-CoA in the peroxisome. acetyl-CoA C-acyltransferase (n-5,C14:1), encoded by LOC100754813.
- trans-dodec-2-enoyl-coa ⇌ 3Z-dodecenoyl-CoA in the peroxisome. Dodecenoyl-CoA isomerase (n-3,C12:1), encoded by Eci2 or Ehhadh.
- h2o + (2E,9Z)-octadecadienoyl-CoA(4-) → (s)-3-hydroxy-11-cis-octadecenoyl coenzyme a in the peroxisome. Enoyl Coenzyme A Hydratase, encoded by Ehhadh.
- NAD+ + (s)-3-hydroxy-11-cis-octadecenoyl coenzyme a → H+ + NADH + (11Z)-3-oxooctadecenoyl-CoA in the peroxisome. 3-Hydroxyacyl Coenzyme A Dehydrogenase, encoded by Hsd17b4 or Ehhadh.
- CoA + (11Z)-3-oxooctadecenoyl-CoA → acetyl-coa + hexadec-2-enoyl-CoA in the peroxisome. Acetyl Coenzyme A C-Acyltransferase, encoded by LOC100754813.
- h2o + hexadec-2-enoyl-CoA → H+ + CoA + hexadecenoate (n-c16:1) (n-7) in the peroxisome. peroxisomal acyl-CoA thioesterase (C16:1), encoded by Them5 or LOC100773433.
- CoA + atp c10h12n5o13p3 + hexadecenoate (n-c16:1) (n-7) → diphosphate + amp c10h12n5o7p + hexadec-2-enoyl-CoA in the peroxisome. fatty-acid--CoA ligase (n-C16:1), encoded by Acsl1 or Acsl3 or Acsbg1 or Acsl4 or Acsl6 or LOC100772169 or Acsbg2 or Acsl5 or LOC100773414 or Slc27a3.
- FAD + hexadec-2-enoyl-CoA ⇌ FADH2 + trans,cis-hexadeca-2,9-dienoyl coenzyme a in the peroxisome. RE2913X, encoded by Acox1 or Acox3.
- h2o + trans,cis-hexadeca-2,9-dienoyl coenzyme a ⇌ (S)-3-hydroxy-(9Z)-hexadecenoyl-CoA in the peroxisome. Enoyl Coenzyme A Hydratase, encoded by Ehhadh.
- NAD+ + (S)-3-hydroxy-(9Z)-hexadecenoyl-CoA ⇌ H+ + NADH + 3-ketopalmitoleoyl-CoA in the peroxisome. 3-Hydroxyacyl Coenzyme A Dehydrogenase, encoded by Hsd17b4 or Ehhadh.
- h2o + 9-octadecenoyl coenzyme a → H+ + CoA + octadecenoate (n-c18:1); cis-9-octadecenoate in the peroxisome. peroxisomal acyl-CoA thioesterase (C18:1), encoded by Them5 or LOC100773433.
- CoA + atp c10h12n5o13p3 + octadecenoate (n-c18:1); cis-9-octadecenoate → diphosphate + amp c10h12n5o7p + 9-octadecenoyl coenzyme a in the peroxisome. fatty-acid--CoA ligase (n-C18:1), encoded by Acsl1 or Acsl3 or Acsl4 or Acsl5 or Acsl6 or Acsbg1 or Acsbg2 or LOC100773414.
- CoA + (11Z)-3-oxoicosa-11-enoyl-CoA → acetyl-coa + octadecenoyl-coa (n-c18:1coa) in the peroxisome. Acetyl Coenzyme A C-Acyltransferase, encoded by LOC100754813.
- o2 + octadecenoyl-coa (n-c18:1coa) → hydrogen peroxide + (2E,9Z)-octadecadienoyl-CoA(4-) in the peroxisome. Acyl Coenzyme A Oxidase, encoded by Acox3 or Acox1.
- CoA + 3-oxo-13cis-docosenoyl-coa → acetyl-coa + 11z-eicosenoyl coenzyme a in the peroxisome. Acetyl Coenzyme A C-Acyltransferase, encoded by LOC100754813.
- o2 + 11z-eicosenoyl coenzyme a → hydrogen peroxide + trans,cis-2,11-eicosadienoyl-coa in the peroxisome. Acyl Coenzyme A Oxidase, encoded by Acox3 or Acox1.
- NAD+ → H+ + NADH in the peroxisome. 3-hydroxyacyl-CoA dehydrogenase (n-C26:0), encoded by Hsd17b4 or Ehhadh.
- atp c10h12n5o13p3 + 2 H+ + acetate → diphosphate + 5-acetylphosphoadenosine in the cytosol. Acetate--CoA ligase, encoded by Aacs or Acss2.
- CoA + 5-acetylphosphoadenosine → amp c10h12n5o7p + 2 H+ + acetyl-coa in the cytosol. acetyl CoA synthase, encoded by Aacs or Acss2.
- atp c10h12n5o13p3 + acetyl-coa + bicarbonate → H+ + phosphate + adp c10h12n5o10p2 + malonyl coa c24h33n7o19p3s in the cytosol. acetyl-CoA carboxylase (EC 6.4.1.2), encoded by Acaca and Acacb.
- 3 H+ + 2 NADPH + c20:4-coa + malonyl coa c24h33n7o19p3s → h2o + co2 + 2 NADP+ + CoA + adrenyl coenzyme a in the cytosol. fatty-acyl-CoA elongation (n-C20:4CoA), encoded by (Elovl1 or Elovl2 or Elovl4 or Elovl5) and (Hacd1 or Hacd2 or Hacd3 or Hacd4) and Hsd17b12 and Tecr.
- adrenyl coenzyme a + l-carnitine ⇌ CoA + Docosa-4,7,10,13,16-pentaenoyl carnitine in the cytosol. carnitine O-palmitoyltransferase, encoded by Cpt1c or Cpt1b or Cpt1a.
- Docosa-4,7,10,13,16-pentaenoyl carnitine [cytosol] → Docosa-4,7,10,13,16-pentaenoyl carnitine [mitochondrion]. transport into the mitochondria (carnitine), encoded by Slc25a20.
- CoA + Docosa-4,7,10,13,16-pentaenoyl carnitine → l-carnitine + adrenyl coenzyme a in the mitochondrion. carnitine transferase, encoded by Cpt2.
- FAD + adrenyl coenzyme a → FADH2 + 2e,7z,10z,13z,16z-docosapentaenoyl-coa in the mitochondrion. acyl-CoA dehydrogenase (n-6,C22:4), encoded by Acadvl.
- h2o + 2e,7z,10z,13z,16z-docosapentaenoyl-coa ⇌ 3(s)-hydroxy-cis-15-tetracosaenoyl-coa in the mitochondrion. 3-hydroxyacyl-CoA dehydratase (n-6,C22:4), encoded by Hadha.
- NAD+ + 3(s)-hydroxy-cis-15-tetracosaenoyl-coa → H+ + NADH + 3-oxo-cis-15-tetracosaenoyl-coa in the mitochondrion. 3-hydroxyacyl-CoA dehydrogenase (n-6,C22:4), encoded by Hadha.
- CoA + 3-oxo-cis-15-tetracosaenoyl-coa → acetyl-coa + c20:4-coa in the mitochondrion. acetyl-CoA C-acyltransferase (n-6,C22:4), encoded by Acaa2 or Hadhb.
- FAD + c20:4-coa → FADH2 + 2-trans-cis,cis,cis,cis-4,8,11,14-eicosapentaenoyl-coa in the mitochondrion. acyl-CoA dehydrogenase (n-6,C20:4), encoded by Acadvl.
- h2o + 2-trans-cis,cis,cis,cis-4,8,11,14-eicosapentaenoyl-coa ⇌ (S)-3-hyroxy-(5Z,8Z,11Z,14Z)-eicosatetraenoyl-CoA in the mitochondrion. 3-hydroxyacyl-CoA dehydratase (n-6,C20:4), encoded by Hadha.
- NAD+ + (S)-3-hyroxy-(5Z,8Z,11Z,14Z)-eicosatetraenoyl-CoA → H+ + NADH + 3-oxo-(5Z,8Z,11Z,14Z)-eicosatetraenoyl-CoA in the mitochondrion. 3-hydroxyacyl-CoA dehydrogenase (n-6,C20:4), encoded by Hadha.
- CoA + 3-oxo-(5Z,8Z,11Z,14Z)-eicosatetraenoyl-CoA → acetyl-coa + (3Z,6Z,9Z,12Z)-octadecatetraenoyl-CoA in the mitochondrion. acetyl-CoA C-acyltransferase (n-6,C20:4), encoded by Acaa2 or Hadhb.
- (3Z,6Z,9Z,12Z)-octadecatetraenoyl-CoA ⇌ (2Z,6Z,9Z,12Z)-octadecatetraenoyl-CoA in the mitochondrion. Dodecenoyl-CoA isomerase (n-3,C18:4), encoded by Eci2 or Eci1.
- h2o + (2Z,6Z,9Z,12Z)-octadecatetraenoyl-CoA ⇌ (S)-3-hydroxy-(6Z,9Z,12Z,15Z)-ocatadecatetraenoyl-CoA in the mitochondrion. 3-hydroxyacyl-CoA dehydratase (n-6,C18:3), encoded by Hadha.
- h2o + (2Z,6Z,9Z,12Z,15Z)-octadecapentenoyl-CoA ⇌ (S)-3-hydroxy-(6Z,9Z,12Z,15Z)-ocatadecatetraenoyl-CoA in the mitochondrion. 3-hydroxyacyl-CoA dehydratase (n-3,C18:4), encoded by Hadha.
- NAD+ + (S)-3-hydroxy-(6Z,9Z,12Z,15Z)-ocatadecatetraenoyl-CoA → H+ + NADH + 3-oxo-(6Z,9Z,12Z,15Z)-ocatadecatetraenoyl-CoA in the mitochondrion. 3-hydroxyacyl-CoA dehydrogenase (n-6,C18:3), encoded by Hadha.
- h2o + CoA + NAD+ + (2Z,6Z,9Z,12Z)-octadecatetraenoyl-CoA → acetyl-coa + H+ + NADH + 4,7,10-hexadecatrienoyl coenzyme a in the mitochondrion. Fatty Acid Beta Oxidation (C18:4->C16:3), Mitochondrial, encoded by Hadha and Hadhb.
- FAD + 4,7,10-hexadecatrienoyl coenzyme a → FADH2 + (2Z,4Z,7Z,10Z)-hexadecatetraenoyl-CoA in the mitochondrion. Fatty Acid Beta Oxidation (C16:3->C16:4), Mitochondrial, encoded by Acadvl or Acadl.
- h2o + CoA + NAD+ + (3Z,6Z,9Z,12Z)-octadecatetraenoyl-CoA → acetyl-coa + H+ + NADH + 4z,7z,10z-hexadecatrienoyl coenzyme a in the mitochondrion. Beta oxidation of long chain fatty acid, encoded by (Acadl or Acadvl) and Hadha and Hadhb.
- 9 h2o + 9 CoA + 9 NAD+ + 5 FAD + c20:4-coa → 10 acetyl-coa + 9 H+ + 9 NADH + 5 FADH2 in the mitochondrion. Beta Oxidation of Long Chain Fatty Acid, encoded by Acads or Acads or Acadm or Acadm.
- h2o + CoA + NAD+ + FAD + c20:4-coa → acetyl-coa + H+ + NADH + FADH2 + (3Z,6Z,9Z,12Z)-octadecatetraenoyl-CoA in the mitochondrion. Beta oxidation of long chain fatty acid, encoded by (Acadvl or Acadl) and Hadha and Hadhb.
- o2 + c20:4-coa → hydrogen peroxide + 2-trans-cis,cis,cis,cis-4,8,11,14-eicosapentaenoyl coenzyme a in the mitochondrion. Acyl Coenzyme A Oxidase, encoded by Acox1.
- H+ + NADPH + 2-trans-cis,cis,cis,cis-4,8,11,14-eicosapentaenoyl coenzyme a → NADP+ + trans-3-cis-8,11,14-eicosatetraenoyl coenzyme a in the mitochondrion. 2, 4-Dienoyl Coenzyme A Reductase (NADPH), encoded by Decr1 or Decr2.
- trans-3-cis-8,11,14-eicosatetraenoyl coenzyme a → (2E,8Z,11Z,14Z)-icosatetraenoyl-CoA(4-) in the mitochondrion. Dodecenoyl Coenzyme A Isomerase, encoded by Ech1 or Eci1 or Eci2.
- h2o + (2E,8Z,11Z,14Z)-icosatetraenoyl-CoA(4-) ⇌ 3(s)-hydroxy-dihomo-gama-linolenoyl coenzyme a in the mitochondrion. 3-hydroxyacyl-CoA dehydratase (n-6,C20:3), encoded by Hadha.
- NAD+ + 3(s)-hydroxy-dihomo-gama-linolenoyl coenzyme a → H+ + NADH + 3-oxo-dihomo-gama-linolenoyl-coa in the mitochondrion. 3-hydroxyacyl-CoA dehydrogenase (n-6,C20:3), encoded by Hadha.
- CoA + 3-oxo-dihomo-gama-linolenoyl-coa → acetyl-coa + gamma-linolenoyl-coa in the mitochondrion. acetyl-CoA C-acyltransferase (n-6,C20:3), encoded by Acaa2 or Hadhb.
- FAD + gamma-linolenoyl-coa → FADH2 + (2Z,6Z,9Z,12Z)-octadecatetraenoyl-CoA in the mitochondrion. acyl-CoA dehydrogenase (n-6,C18:3), encoded by Acadl or Acadvl or Acad9.
- h2o + CoA + NAD+ + FAD + gamma-linolenoyl-coa → acetyl-coa + H+ + NADH + FADH2 + 4z,7z,10z-hexadecatrienoyl coenzyme a in the mitochondrion. Beta oxidation of long chain fatty acid, encoded by (Acadl or Acadvl) and Hadha and Hadhb.
- 5 h2o + 5 CoA + 5 NAD+ + 2 o2 + gamma-linolenoyl-coa → 5 acetyl-coa + 5 H+ + 5 NADH + 2 hydrogen peroxide + octanoyl-coa (n-c8:0coa) in the mitochondrion. Beta Oxidation of Fatty Acid, encoded by Acadm or Acads.
- h2o + CoA + NAD+ + FAD + gamma-linolenoyl-coa → acetyl-coa + H+ + NADH + FADH2 + 4,7,10-hexadecatrienoyl coenzyme a in the mitochondrion. Fatty Acid Beta Oxidation (C18:3->C16:3), Mitochondrial, encoded by (Acadl or Acadvl) and Hadha and Hadhb.
- FAD + gamma-linolenoyl-coa → FADH2 + 2e,6z,9z,12z-octadecatetraenoyl coenzyme a in the mitochondrion. Medium-Chain Acyl Coenzyme A Dehydrogenase, encoded by Acadvl or Acadl or Acadm or Acad9.
- h2o + 2e,6z,9z,12z-octadecatetraenoyl coenzyme a → (S)-3-hydroxy-(6Z,9Z,12Z,15Z)-ocatadecatetraenoyl-CoA in the mitochondrion. Enoyl Coenzyme A Hydratase, encoded by Hadha or Echs1.
- 2e,7z,10z,13z,16z-docosapentaenoyl-coa ⇌ (3Z,7Z,10Z,13Z,16Z)-docosapentaenoyl-CoA in the mitochondrion. Dodecenoyl-CoA isomerase (n-3,C22:5), encoded by Eci2 or Eci1.
- H+ + NADPH + (2Z,4Z,7Z,10Z,13Z,16Z)-docosahexaenoyl-CoA ⇌ NADP+ + (3Z,7Z,10Z,13Z,16Z)-docosapentaenoyl-CoA in the mitochondrion. 2,4 Dienoyl-CoA reductase (n-3,C22:5), encoded by Decr1.
- h2o + CoA + NAD+ + FAD + adrenyl coenzyme a → acetyl-coa + H+ + NADH + FADH2 + c20:4-coa in the mitochondrion. Beta oxidation of long chain fatty acid, encoded by Acadvl and Hadha and Hadhb.
- 10 h2o + 10 CoA + 10 NAD+ + 6 FAD + adrenyl coenzyme a → 11 acetyl-coa + 10 H+ + 10 NADH + 6 FADH2 in the mitochondrion. Enoyl Coenzyme A Hydratase, encoded by Hsd17b10 or Acadvl or Acadl or Acadm or Echs1 or Hadhb or Acaa2 or Acad9.
- CoA + Docosa-4,7,10,13,16-pentaenoyl carnitine → l-carnitine + docosa-4,7,10,13,16-pentaenoyl coenzyme a in the mitochondrion. carnitine transferase, encoded by Cpt2.
- FAD + docosa-4,7,10,13,16-pentaenoyl coenzyme a → FADH2 + (2Z,4Z,7Z,10Z,13Z,16Z)-docosahexaenoyl-CoA in the mitochondrion. acyl-CoA dehydrogenase (n-3,C22:5), encoded by Acadvl.
- h2o + CoA + NAD+ + NADPH + FAD + docosa-4,7,10,13,16-pentaenoyl coenzyme a → acetyl-coa + NADH + NADP+ + FADH2 + c20:4-coa in the mitochondrion. Beta oxidation of long chain fatty acid, encoded by Acadvl and Hadha and Hadhb and Decr1 and (Eci1 or LOC100773350 or Eci2).
- 2 h2o + 2 CoA + 2 NAD+ + docosa-4,7,10,13,16-pentaenoyl coenzyme a → 2 acetyl-coa + 2 H+ + 2 NADH + gamma-linolenoyl-coa in the mitochondrion. Beta Oxidation of Fatty Acid, encoded by Acadm or Acads.
- h2o + CoA + NAD+ + o2 + docosa-4,7,10,13,16-pentaenoyl coenzyme a → acetyl-coa + H+ + NADH + hydrogen peroxide + timnodonyl coenzyme a in the mitochondrion. Beta Oxidation of Long Chain Fatty Acid, encoded by Acads or Acadm.
- FAD + timnodonyl coenzyme a → FADH2 + (2Z,5Z,8Z,11Z,14Z,17Z)-eicosahexaenoyl-CoA in the mitochondrion. acyl-CoA dehydrogenase (n-3,C20:5), encoded by Acadvl.
- h2o + (2Z,5Z,8Z,11Z,14Z,17Z)-eicosahexaenoyl-CoA ⇌ (S)-3-hyroxy-(5Z,8Z,11Z,14Z,17Z)-eicosapentaenoyl-CoA in the mitochondrion. 3-hydroxyacyl-CoA dehydratase (n-3,C20:5), encoded by Hadha.
- NAD+ + (S)-3-hyroxy-(5Z,8Z,11Z,14Z,17Z)-eicosapentaenoyl-CoA → H+ + NADH + 3-oxo-(5Z,8Z,11Z,14Z,17Z)-eicosapentaenoyl-CoA in the mitochondrion. 3-hydroxyacyl-CoA dehydrogenase (n-3,C20:5), encoded by Hadha.
- CoA + 3-oxo-(5Z,8Z,11Z,14Z,17Z)-eicosapentaenoyl-CoA → acetyl-coa + (3z,6z,9z,12z,15z)-octadecapentaenoyl-coa (c18:5 fatty acyl-coa, derived from c20:5) in the mitochondrion. acetyl-CoA C-acyltransferase (n-3,C20:5), encoded by Acaa2 or Hadhb.
- (2Z,6Z,9Z,12Z,15Z)-octadecapentenoyl-CoA ⇌ (3z,6z,9z,12z,15z)-octadecapentaenoyl-coa (c18:5 fatty acyl-coa, derived from c20:5) in the mitochondrion. Dodecenoyl-CoA isomerase (n-3,C18:5), encoded by Eci2 or Eci1.
- h2o + CoA + NAD+ + timnodonyl coenzyme a → acetyl-coa + H+ + NADH + stearidonyl coenzyme a in the mitochondrion. Beta Oxidation of Fatty Acid, encoded by Acadm or Acads.
- FAD + stearidonyl coenzyme a → FADH2 + (2Z,6Z,9Z,12Z,15Z)-octadecapentenoyl-CoA in the mitochondrion. acyl-CoA dehydrogenase (n-3,C18:4), encoded by Acadl or Acadvl or Acad9.
- h2o + CoA + NAD+ + FAD + stearidonyl coenzyme a → acetyl-coa + H+ + NADH + FADH2 + (4Z,7Z,10Z,13Z)-hexadecatetraenoyl-CoA in the mitochondrion. Fatty Acid Beta Oxidation (C18:4->C16:4), Mitochondrial, encoded by (Acadl or Acadvl) and Hadha and Hadhb.
- 5 h2o + 5 CoA + 5 NAD+ + FAD + stearidonyl coenzyme a → 5 acetyl-coa + 5 H+ + 5 NADH + FADH2 + octanoyl-coa (n-c8:0coa) in the mitochondrion. Beta Oxidation of Fatty Acid, encoded by Acadm or Acads.
- 8 h2o + 8 CoA + 8 NAD+ + 4 FAD + stearidonyl coenzyme a → 9 acetyl-coa + 8 H+ + 8 NADH + 4 FADH2 in the mitochondrion. Enoyl Coenzyme A Hydratase, encoded by Hsd17b10 or Acadvl or Acadl or Acadm or Echs1 or Hadhb or Acaa2 or Acad9.
- 9 h2o + 9 CoA + 9 NAD+ + 4 FAD + timnodonyl coenzyme a → 10 acetyl-coa + 9 H+ + 9 NADH + 4 FADH2 in the mitochondrion. Enoyl Coenzyme A Hydratase, encoded by Hsd17b10 or Acadvl or Acadl or Acadm or Echs1 or Hadhb or Acaa2 or Acad9.
- FAD + docosa-4,7,10,13,16-pentaenoyl coenzyme a → FADH2 + 2,4,7,10,13,16-docosahexenoyl coenzyme a in the mitochondrion. Fatty Acid Beta Oxidation (C22:5->C22:6), Mitochondrial, encoded by Acadvl.
- H+ + NADPH + 2,4,7,10,13,16-docosahexenoyl coenzyme a → NADP+ + 3,7,10,13,16-docosapentenoyl coenzyme a in the mitochondrion. Fatty Acid Beta Oxidation (C22:6->C22:5), Mitochondrial, encoded by Decr1.
- 3,7,10,13,16-docosapentenoyl coenzyme a → 2,7,10,13,16-docosapentenoyl coenzyme a in the mitochondrion. Isomerization (C22:5), Mitochondrial, encoded by Eci1.
- h2o + CoA + NAD+ + 2,7,10,13,16-docosapentenoyl coenzyme a → acetyl-coa + H+ + NADH + 5,8,11,14-eicosatetraenoyl coenzyme a in the mitochondrion. Fatty Acid Beta Oxidation (C22:5->C20:4), Mitochondrial, encoded by Hadha and Hadhb.
- h2o + CoA + NAD+ + FAD + 5,8,11,14-eicosatetraenoyl coenzyme a → acetyl-coa + H+ + NADH + FADH2 + (3Z,6Z,9Z,12Z)-octadecatetraenoyl-CoA in the mitochondrion. Fatty Acid Beta Oxidation (C20:4->C18:4), Mitochondrial, encoded by (Acadvl or Acadl) and Hadha and Hadhb.
- 10 h2o + 10 CoA + 10 NAD+ + 5 FAD + docosa-4,7,10,13,16-pentaenoyl coenzyme a → 11 acetyl-coa + 10 H+ + 10 NADH + 5 FADH2 in the mitochondrion. Enoyl Coenzyme A Hydratase, encoded by Hsd17b10 or Acadvl or Acadl or Acadm or Echs1 or Hadhb or Acaa2 or Acad9.
- docosa-4,7,10,13,16-pentaenoyl coenzyme a + l-carnitine ⇌ CoA + Docosa-4,7,10,13,16-pentaenoyl carnitine in the cytosol. carnitine O-palmitoyltransferase, encoded by Cpt1c or Cpt1b or Cpt1a.
- h2o + adrenyl coenzyme a → H+ + CoA + adrenic acid in the cytosol. acyl-CoA thioesterase (C22:4), encoded by Acot7 or Acot11 or Acot13 or LOC100773433.
- atp c10h12n5o13p3 + CoA + adrenic acid → amp c10h12n5o7p + diphosphate + adrenyl coenzyme a in the cytosol. fatty-acid--CoA ligase, encoded by Acsl1 or Acsl3 or Slc27a2 or Slc27a2 or Acsl4 or Acsl6 or LOC100772169 or Acsbg2 or Acsl5 or LOC100773414.
- H+ + adrenyl coenzyme a + malonyl coa c24h33n7o19p3s → co2 + CoA + 3-oxo-tetracosa-9,12,15,18-all-cis-tetraenoyl-coa in the cytosol. Very-Long-Chain 3-Oxoacyl Coenzyme A Synthase, encoded by Elovl5 or Elovl1 or Elovl4 or Elovl3 or Elovl7 or LOC100763438 or Elovl2.
- H+ + NADPH + 3-oxo-tetracosa-9,12,15,18-all-cis-tetraenoyl-coa ⇌ NADP+ + 3(s)-hydroxy-tetracosa-12,15,18,21-all-cis-tetraenoyl-coa in the cytosol. RE3154, no gene assigned.
- H+ + NADPH + 3-oxo-tetracosa-12,15,18,21-all-cis-tetraenoyl-coa ⇌ NADP+ + 3(s)-hydroxy-tetracosa-12,15,18,21-all-cis-tetraenoyl-coa in the cytosol. RE3175, no gene assigned.
- 3(s)-hydroxy-tetracosa-12,15,18,21-all-cis-tetraenoyl-coa ⇌ h2o + trans,cis,cis,cis,cis-2,12,15,18,21-tetracosapentaenoyl-coa in the cytosol. RE3176, no gene assigned.
- H+ + NADPH + trans,cis,cis,cis,cis-2,12,15,18,21-tetracosapentaenoyl-coa ⇌ NADP+ + all-cis-12,15,18,21-tetracosatetraenoyl-coa in the cytosol. RE3173, no gene assigned.
- atp c10h12n5o13p3 + CoA + 12z,15z,18z,21z-tetracosatetraenoic acid ⇌ amp c10h12n5o7p + diphosphate + all-cis-12,15,18,21-tetracosatetraenoyl-coa in the cytosol. Long-Chain-Fatty-Acid Coenzyme A Ligase, encoded by Acsl4 or Acsbg1 or Acsl3 or Acsbg2 or Slc27a2 or Acsl1 or Acsl6 or Acsl5.
- h2o + all-cis-12,15,18,21-tetracosatetraenoyl-coa → H+ + CoA + 12z,15z,18z,21z-tetracosatetraenoic acid in the cytosol. Palmitoyl Coenzyme A Hydrolase, encoded by LOC100753222 or LOC100753824 or Acot7 or Baat or LOC100756541 or Them5 or Them4 or LOC100772859 or LOC100773433 or LOC118238884.
- l-carnitine + all-cis-12,15,18,21-tetracosatetraenoyl-coa ⇌ CoA + 12z,15z,18z,21z-tetracosatetraenoylcarnitine in the cytosol. Carnitine O-Palmitoyltransferase, encoded by Cpt1a or Cpt1c or Cpt1b.
- 3 H+ + 2 NADPH + octanoyl-acp + malonyl coa c24h33n7o19p3s → h2o + co2 + 2 NADP+ + CoA + decanoyl-acp in the cytosol. fatty acid biosynthesis (n-C10:0ACP), encoded by Fasn.
- H+ + malonyl-[acyl-carrier protein] + decanoyl-acp → co2 + acyl carrier protein + 3-oxododecanoyl-[acyl-carrier protein] in the cytosol. 3-oxoacyl-[acyl-carrier-protein] synthase (n-C12:0) (EC 2.3.1.86), encoded by Fasn.
- H+ + NADPH + 3-oxododecanoyl-[acyl-carrier protein] → NADP+ + (r)-3-hydroxydodecanoyl-[acyl-carrier protein] in the cytosol. 3-oxoacyl-[acyl-carrier-protein] reductase (n-C12:0) (EC 1.1.1.100, 2.3.1.-, 2.3.1.85), encoded by Fasn.
- (r)-3-hydroxydodecanoyl-[acyl-carrier protein] → h2o + trans-dodec-2-enoyl-[acyl-carrier protein] in the cytosol. (3R)-3-Hydroxybutanoyl-[Acyl-Carrier-Protein] Hydro-Lyase Fatty Acid Biosynthesis (EC 2.3.1.-, 2.3.1.85, 2.3.1.86), encoded by Fasn.
- H+ + NADPH + trans-dodec-2-enoyl-[acyl-carrier protein] → NADP+ + dodecanoyl-acp (n-c12:0acp) in the cytosol. enoyl-[acyl-carrier-protein] reductase (NADPH) (n-C12:0) (EC 2.3.1.86), encoded by Fasn.
- H+ + malonyl-[acyl-carrier protein] + dodecanoyl-acp (n-c12:0acp) → co2 + acyl carrier protein + 3-oxotetradecanoyl-[acyl-carrier protein] in the cytosol. 3-oxoacyl-[acyl-carrier-protein] synthase (n-C14:0) (EC 2.3.1.86), encoded by Fasn.
- H+ + NADPH + 3-oxotetradecanoyl-[acyl-carrier protein] → NADP+ + (r)-3-hydroxytetradecanoyl-[acyl-carrier protein] in the cytosol. 3-oxoacyl-[acyl-carrier-protein] reductase (n-C14:0) (EC 1.1.1.100, 2.3.1.-, 2.3.1.85), encoded by Fasn.
- (r)-3-hydroxytetradecanoyl-[acyl-carrier protein] → h2o + trans-tetradec-2-enoyl-[acyl-carrier protein] in the cytosol. 3-hydroxyacyl-[acyl-carrier-protein] dehydratase (n-C14:0) (EC 2.3.1.-, 2.3.1.85, 2.3.1.86), encoded by Fasn.
- H+ + NADPH + trans-tetradec-2-enoyl-[acyl-carrier protein] → NADP+ + myristoyl-acp (n-c14:0acp) in the cytosol. enoyl-[acyl-carrier-protein] reductase (NADPH) (n-C14:0) (EC 2.3.1.86), encoded by Fasn.
- H+ + malonyl-[acyl-carrier protein] + myristoyl-acp (n-c14:0acp) → co2 + acyl carrier protein + 3-oxohexadecanoyl-[acyl-carrier protein] in the cytosol. 3-oxoacyl-[acyl-carrier-protein] synthase (n-C16:0) (EC 2.3.1.86), encoded by Fasn.
- H+ + NADPH + 3-oxohexadecanoyl-[acyl-carrier protein] → NADP+ + r-3-hydroxypalmitoyl-[acyl-carrier protein] in the cytosol. 3-oxoacyl-[acyl-carrier-protein] reductase (n-C16:0) (EC 1.1.1.100, 2.3.1.-, 2.3.1.85), encoded by Fasn.
- r-3-hydroxypalmitoyl-[acyl-carrier protein] → h2o + trans-hexadec-2-enoyl-[acyl-carrier protein] in the cytosol. 3-hydroxyacyl-[acyl-carrier-protein] dehydratase (n-C16:0) (EC 2.3.1.-, 2.3.1.85, 2.3.1.86), encoded by Fasn.
- H+ + NADPH + trans-hexadec-2-enoyl-[acyl-carrier protein] → NADP+ + palmitoyl-acp (n-c16:0acp) in the cytosol. enoyl-[acyl-carrier-protein] reductase (NADPH) (n-C16:0) (EC 1.3.1.10), encoded by Fasn.
- H+ + malonyl-[acyl-carrier protein] + palmitoyl-acp (n-c16:0acp) → co2 + acyl carrier protein + 3-oxooctadecanoyl-[acyl-carrier protein] in the cytosol. 3-oxoacyl-[acyl-carrier-protein] synthase (n-C18:0) (EC 2.3.1.41), encoded by Fasn.
- H+ + NADPH + 3-oxooctadecanoyl-[acyl-carrier protein] → NADP+ + (r)-3-hydroxyoctadecanoyl-[acyl-carrier protein] in the cytosol. 3-oxoacyl-[acyl-carrier-protein] reductase (n-C18:0) (EC 1.1.1.100), encoded by Fasn.
- (r)-3-hydroxyoctadecanoyl-[acyl-carrier protein] → h2o + trans-octadec-2-enoyl-[acyl-carrier protein] in the cytosol. 3-hydroxyacyl-[acyl-carrier-protein] dehydratase (n-C18:0) (EC 2.3.1.-, 4.2.1.-, 4.2.1.61), encoded by Fasn.
- H+ + NADPH + trans-octadec-2-enoyl-[acyl-carrier protein] → NADP+ + octadecanoyl-acp (n-c18:0acp) in the cytosol. enoyl-[acyl-carrier-protein] reductase (NADPH) (n-C18:0) (EC 1.3.1.10), encoded by Fasn.
- h2o + octadecanoyl-acp (n-c18:0acp) → H+ + octadecanoate (n-c18:0) + acyl carrier protein in the cytosol. fatty-acyl-ACP hydrolase (EC 3.1.2.14), encoded by Fasn.
- acetyl-coa + acyl carrier protein ⇌ CoA + acetyl-acp in the cytosol. Acetyl-CoA ACP transacylase (EC 2.3.1.-, 2.3.1.179, 2.3.1.180), encoded by Fasn.
- H+ + malonyl-[acyl-carrier protein] + acetyl-acp → co2 + acyl carrier protein + acetoacetyl-acp in the cytosol. Acyl-[acyl-carrier-protein]:malonyl-[acyl-carrier-protein] C-acyltransferase (decarboxylating), encoded by Fasn.
- propanoyl-coa + acyl carrier protein → CoA + propanoyl-acp in the cytosol. Fatty-Acid Synthase, encoded by Fasn.
- H+ + malonyl-[acyl-carrier protein] + propanoyl-acp → co2 + acyl carrier protein + 3-oxopentanoyl-acp in the cytosol. Fatty-Acid Synthase, encoded by Fasn.
- acyl carrier protein + malonyl coa c24h33n7o19p3s ⇌ CoA + malonyl-[acyl-carrier protein] in the cytosol. Malonyl-CoA-ACP transacylase (EC 2.3.1.-, 2.3.1.0, 2.3.1.39), encoded by Fasn.
- H+ + malonyl-[acyl-carrier protein] + octanoyl-acp → co2 + acyl carrier protein + 3-oxodecanoyl-[acyl-carrier protein] in the cytosol. 3-oxoacyl-[acyl-carrier-protein] synthase (n-C10:0) (EC 2.3.1.86), encoded by Fasn.
- H+ + NADPH + 3-oxodecanoyl-[acyl-carrier protein] → NADP+ + (r)-3-hydroxydecanoyl-[acyl-carrier protein] in the cytosol. 3-oxoacyl-[acyl-carrier-protein] reductase (n-C10:0) (EC 1.1.1.100, 2.3.1.-, 2.3.1.85), encoded by Fasn.
- (r)-3-hydroxydecanoyl-[acyl-carrier protein] → h2o + trans-dec-2-enoyl-[acyl-carrier protein] in the cytosol. 3-hydroxyacyl-[acyl-carrier-protein] dehydratase (n-C10:0) (EC 2.3.1.-, 2.3.1.85, 2.3.1.86), encoded by Fasn.
- H+ + NADPH + trans-dec-2-enoyl-[acyl-carrier protein] → NADP+ + decanoyl-acp in the cytosol. enoyl-[acyl-carrier-protein] reductase (NADPH) (n-C10:0) (EC 2.3.1.86), encoded by Fasn.
- 3 H+ + 2 NADPH + decanoyl-acp + malonyl coa c24h33n7o19p3s → h2o + co2 + 2 NADP+ + CoA + dodecanoyl-acp (n-c12:0acp) in the cytosol. fatty-acid biosynthesis (n-C12:0ACP), encoded by Fasn.
- h2o + dodecanoyl-acp (n-c12:0acp) → H+ + dodecanoate (n-c12:0) + acyl carrier protein in the cytosol. fatty-acyl-ACP hydrolase, encoded by Fasn or Olah.
- atp c10h12n5o13p3 + CoA + dodecanoate (n-c12:0) → amp c10h12n5o7p + diphosphate + dodecanoyl-coa (n-c12:0coa) in the cytosol. fatty-acid--CoA ligase (n-C12:0), encoded by Acsl1 or Acsl3.
- l-carnitine + dodecanoyl-coa (n-c12:0coa) ⇌ CoA + Lauroylcarnitine in the cytosol. Production of Dodecanoylcarnitine, encoded by Cpt1a or Cpt1b or Cpt1c.
- 3 H+ + 2 NADPH + malonyl coa c24h33n7o19p3s + dodecanoyl-coa (n-c12:0coa) → h2o + co2 + 2 NADP+ + CoA + tetradecanoyl-coa (n-c14:0coa) in the cytosol. Fatty-Acyl Coenzyme A Synthase (N-C14:0CoA) (EC 2.3.1.86), encoded by Fasn or ((Fasn and LOC100763438) and Elovl5 and Elovl2).
- 3 H+ + 2 NADPH + malonyl coa c24h33n7o19p3s + tetradecanoyl-coa (n-c14:0coa) → h2o + co2 + 2 NADP+ + CoA + palmitoyl-coa (n-c16:0coa) in the cytosol. Fatty-Acyl Coenzyme A Synthase (N-C16:0CoA) (EC 2.3.1.86), encoded by Fasn or ((Fasn and LOC100763438) and Elovl5 and Elovl2).
- h2o + palmitoyl-coa (n-c16:0coa) → H+ + CoA + hexadecanoate (n-c16:0) in the cytosol. acyl-CoA thioesterase (C16:0), encoded by Acot7 or Acot11 or Acot13 or Acot12 or Them4.
- atp c10h12n5o13p3 + CoA + hexadecanoate (n-c16:0) → amp c10h12n5o7p + diphosphate + palmitoyl-coa (n-c16:0coa) in the cytosol. C160 fatty acid activation, encoded by Acsl1 or Acsl3 or Acsbg1 or Acsl4 or Acsl6 or LOC100772169 or Acsbg2 or Acsl5 or LOC100773414 or Slc27a3.
- l-carnitine + palmitoyl-coa (n-c16:0coa) ⇌ CoA + L-Palmitoylcarnitine in the cytosol. production of Palmitoylcarnitine (EC 2.3.1.21), encoded by Cpt1c or Cpt1b or Cpt1a.
- L-Palmitoylcarnitine [cytosol] → L-Palmitoylcarnitine [mitochondrion]. C160 transport into the mitochondria, encoded by Slc25a20.
- 3 H+ + 2 NADPH + palmitoyl-coa (n-c16:0coa) + malonyl coa c24h33n7o19p3s → h2o + co2 + 2 NADP+ + CoA + stearoyl-coa (n-c18:0coa) in the cytosol. Fatty-Acyl Coenzyme A Synthase (N-C18:0CoA) (EC 2.3.1.86), encoded by Fasn or ((Fasn and LOC100763438) and Elovl5 and Elovl2).
- l-carnitine + stearoyl-coa (n-c18:0coa) ⇌ CoA + stearoylcarnitine in the cytosol. production of stearoylcarnitine, encoded by Cpt1c or Cpt1b or Cpt1a.
- stearoylcarnitine [cytosol] → stearoylcarnitine [mitochondrion]. C180 transport into the mitochondria, encoded by Slc25a20.
- CoA + stearoylcarnitine → l-carnitine + stearoyl-coa (n-c18:0coa) in the mitochondrion. carnitine O-stearoyl transferase, encoded by Cpt2.
- h2o + CoA + NAD+ + FAD + stearoyl-coa (n-c18:0coa) → acetyl-coa + H+ + NADH + FADH2 + palmitoyl-coa (n-c16:0coa) in the mitochondrion. Beta oxidation of long chain fatty acid, encoded by Acadl and (Echs1 or Hadh or Hadha) and (Acaa2 or Hadhb).
- h2o + FAD + stearoyl-coa (n-c18:0coa) → FADH2 + 3-hydroxyoctadecanoyl-coa(4-) in the mitochondrion. Fatty Acid Beta Oxidation (C18->C18Oh), Mitochondrial, encoded by (Acadl or Acadvl) and Hadha.
- h2o + trans-octadec-2-enoyl-coa ⇌ 3-hydroxyoctadecanoyl-coa(4-) in the mitochondrion. 3-hydroxyacyl-CoA dehydratase (n-C18:0), encoded by Hadha.
- NAD+ + 3-hydroxyoctadecanoyl-coa(4-) → H+ + NADH + 3-oxooctadecanoyl-coa(4-) in the mitochondrion. 3-hydroxyacyl-CoA dehydrogenase (n-C18:0), encoded by Hadha or Hadh.
- CoA + 3-oxooctadecanoyl-coa(4-) → acetyl-coa + palmitoyl-coa (n-c16:0coa) in the mitochondrion. acetyl-CoA C-acyltransferase (n-C18:0), encoded by Acaa2 or Hadhb.
- 3-hydroxyoctadecanoyl-coa(4-) [mitochondrion] ⇌ 3-hydroxyoctadecanoyl-coa(4-) [cytosol]. Transport of (S)-3-Hydroxyoctadecanoyl Coenzyme A from Mitochondria into the Cytosol, encoded by Dbi.
- 3-hydroxyoctadecanoyl-coa(4-) → h2o + trans-octadec-2-enoyl-coa in the cytosol. Very-Long-Chain (3R)-3-Hydroxyacyl Coenzyme A Dehydratase, encoded by Hacd3 or Higd2a or Hacd1 or Hacd4 or Hacd2.
- h2o + trans-octadec-2-enoyl-coa → H+ + CoA + elaidic acid in the cytosol. acyl-CoA thioesterase (C18:12), encoded by Acot7 or Acot11 or Acot13 or Acot12 or Them4.
- atp c10h12n5o13p3 + CoA + elaidic acid → amp c10h12n5o7p + diphosphate + trans-octadec-2-enoyl-coa in the cytosol. fatty-acid--CoA ligase, encoded by Acsl1 or Acsl3 or Acsbg1 or Acsl4 or Acsl6 or LOC100772169 or Acsbg2 or Acsl5 or LOC100773414 or Slc27a3.
- l-carnitine + trans-octadec-2-enoyl-coa ⇌ CoA + elaidic carnitine in the cytosol. carnitine O-palmitoyltransferase, encoded by Cpt1c or Cpt1b or Cpt1a.
- elaidic carnitine [cytosol] → elaidic carnitine [mitochondrion]. transport into the mitochondria (carnitine), encoded by Slc25a20.
- CoA + elaidic carnitine → l-carnitine + trans-octadec-2-enoyl-coa in the mitochondrion. carnitine fatty-acyl transferase (elaidic carnitine), encoded by Cpt2.
- h2o + CoA + NAD+ + FAD + trans-octadec-2-enoyl-coa → acetyl-coa + H+ + NADH + FADH2 + 7e-hexadecenoyl coenzyme a in the mitochondrion. Beta oxidation fatty acid, encoded by (Acadl or Acadvl) and Hadha and Hadhb.
- h2o + CoA + NAD+ + FAD + 7e-hexadecenoyl coenzyme a → acetyl-coa + H+ + NADH + FADH2 + (5E)-tetradecenoyl-CoA in the mitochondrion. Beta oxidation fatty acid, encoded by (Acadvl or Acadl) and Hadha and Hadhb.
- h2o + CoA + NAD+ + FAD + (5E)-tetradecenoyl-CoA → acetyl-coa + H+ + NADH + FADH2 + (3e)c12:1 fatty acyl-coa, derived from c18:1 in the mitochondrion. Beta oxidation fatty acid, encoded by Acadl and Hadha and Hadhb.
- h2o + CoA + NAD+ + (3e)c12:1 fatty acyl-coa, derived from c18:1 → acetyl-coa + H+ + NADH + decanoyl-coa (n-c10:0coa) in the mitochondrion. Beta oxidation fatty acid, encoded by (Eci1 or LOC100773350 or Eci2) and Hadha and Hadhb.
- l-carnitine + 9e-octadecenoic acid ⇌ CoA + elaidic carnitine in the cytosol. Carnitine O-Palmitoyltransferase, encoded by Cpt1a or Cpt1c or Cpt1b.
- atp c10h12n5o13p3 + CoA + elaidic acid ⇌ amp c10h12n5o7p + diphosphate + 9e-octadecenoic acid in the cytosol. Long-Chain-Fatty-Acid Coenzyme A Ligase, encoded by Acsl4 or Acsbg1 or Acsl3 or Acsbg2 or Slc27a2 or Acsl1 or Acsl6 or Acsl5.
- h2o + 9e-octadecenoic acid → H+ + CoA + elaidic acid in the cytosol. Palmitoyl Coenzyme A Hydrolase, encoded by LOC100753222 or LOC100753824 or Acot7 or Baat or LOC100756541 or Them5 or Them4 or LOC100772859 or LOC100773433 or LOC118238884.
- H+ + NADPH + 3-oxooctadecanoyl-coa(4-) ⇌ NADP+ + 3-hydroxyoctadecanoyl-coa(4-) in the cytosol. RE0581 (EC 1.1.1.211, 1.1.1.330), no gene assigned.
- FAD + stearoyl-coa (n-c18:0coa) → FADH2 + trans-octadec-2-enoyl-coa in the mitochondrion. acyl-CoA dehydrogenase (n-C18:0), encoded by Acadm or Acadl or Acadvl or Acad9.
- h2o + stearoyl-coa (n-c18:0coa) → CoA + H+ + octadecanoate (n-c18:0) in the mitochondrion. mitochondrial acyl-CoA thioesterase (C18:0) (EC 3.1.2.2), encoded by Acot7 or Acot12 or Acot9 or Acot13.
- H+ + o2 + NADPH + stearoyl-coa (n-c18:0coa) → 2 h2o + NADP+ + (7Z)-octadecenoyl-CoA in the cytosol. Stearoyl Coenzyme A 9-Desaturase, encoded by LOC100750890 or Scd5.
- h2o + (7Z)-octadecenoyl-CoA → H+ + CoA + 7z-octadecenoic acid in the cytosol. Palmitoyl Coenzyme A Hydrolase, encoded by LOC100753222 or LOC100753824 or Acot7 or Baat or LOC100756541 or Them5 or Them4 or LOC100772859 or LOC100773433 or LOC118238884.
- atp c10h12n5o13p3 + CoA + 7z-octadecenoic acid ⇌ amp c10h12n5o7p + diphosphate + 13z-octadecenoyl coenzyme a in the cytosol. Long-Chain-Fatty-Acid Coenzyme A Ligase, encoded by Acsl4 or Acsbg1 or Acsl3 or Acsbg2 or Slc27a2 or Acsl1 or Acsl6 or Acsl5.
- atp c10h12n5o13p3 + CoA + 13z-octadecenoic acid ⇌ amp c10h12n5o7p + diphosphate + 13z-octadecenoyl coenzyme a in the cytosol. Long-Chain-Fatty-Acid Coenzyme A Ligase, encoded by Acsl4 or Acsbg1 or Acsl3 or Acsbg2 or Slc27a2 or Acsl1 or Acsl6 or Acsl5.
- h2o + 13z-octadecenoyl coenzyme a → H+ + CoA + 13z-octadecenoic acid in the cytosol. Palmitoyl Coenzyme A Hydrolase, encoded by LOC100753222 or LOC100753824 or Acot7 or Baat or LOC100756541 or Them5 or Them4 or LOC100772859 or LOC100773433 or LOC118238884.
- l-carnitine + 13z-octadecenoyl coenzyme a ⇌ CoA + octadecenoyl carnitine in the cytosol. Carnitine O-Palmitoyltransferase, encoded by Cpt1a or Cpt1c or Cpt1b.
- l-carnitine + octadecenoyl-coa (n-c18:1coa) ⇌ CoA + octadecenoyl carnitine in the cytosol. transport of Octadecenoyl-CoA into mitochondrial matrix, encoded by Cpt1c or Cpt1b or Cpt1a.
- octadecenoyl carnitine [cytosol] → octadecenoyl carnitine [mitochondrion]. C181 transport into the mitochondria, encoded by Slc25a20.
- CoA + octadecenoyl carnitine → l-carnitine + octadecenoyl-coa (n-c18:1coa) in the mitochondrion. transport of Octadecenoyl-CoA into mitochondrial matrix, encoded by Cpt2.
- h2o + CoA + NAD+ + FAD + octadecenoyl-coa (n-c18:1coa) → acetyl-coa + H+ + NADH + FADH2 + 7z-hexadecenoyl coenzyme a in the mitochondrion. Beta oxidation fatty acid, encoded by (Acadl or Acadvl) and Hadha and Hadhb.
- h2o + CoA + NAD+ + FAD + 7z-hexadecenoyl coenzyme a → acetyl-coa + H+ + NADH + FADH2 + (5Z)-tetradecenoyl-CoA(4-) in the mitochondrion. Beta oxidation fatty acid, encoded by (Acadvl or Acadl) and Hadha and Hadhb.
- FAD + (5Z)-tetradecenoyl-CoA(4-) → FADH2 + trans,cis-myristo-2,5-dienoyl coenzyme a in the mitochondrion. acyl-CoA dehydrogenase (n-5,C14:1), encoded by Acadm or Acadl or Acadvl or Acad9.
- h2o + trans,cis-myristo-2,5-dienoyl coenzyme a ⇌ (3S,5Z)-3-hydroxytetradec-5-enoyl-CoA(4-) in the mitochondrion. 3-hydroxyacyl-CoA dehydratase (n-5,C14:1), encoded by Hadha.
- NAD+ + (3S,5Z)-3-hydroxytetradec-5-enoyl-CoA(4-) → H+ + NADH + 3-oxomyrist-5-enoyl coenzyme a in the mitochondrion. 3-hydroxyacyl-CoA dehydrogenase (n-5,C14:1), encoded by Hadha.
- CoA + 3-oxomyrist-5-enoyl coenzyme a → acetyl-coa + 3Z-dodecenoyl-CoA in the mitochondrion. acetyl-CoA C-acyltransferase (n-5,C14:1), encoded by Acaa2 or Hadhb.
- FAD + 7z-hexadecenoyl coenzyme a → FADH2 + trans,cis-hexadeca-2,7-dienoyl coenzyme a in the mitochondrion. acyl-CoA dehydrogenase (n-7,C16:1), encoded by Acadl or Acadvl or Acad9.
- h2o + trans,cis-hexadeca-2,7-dienoyl coenzyme a ⇌ (s)-3-hydroxy-7-hexadecenoyl coenzyme a in the mitochondrion. 3-hydroxyacyl-CoA dehydratase (n-7,C16:1), encoded by Hadha.
- NAD+ + (s)-3-hydroxy-7-hexadecenoyl coenzyme a → H+ + NADH + (7Z)-3-oxohexadecenoyl-CoA(4-) in the mitochondrion. 3-hydroxyacyl-CoA dehydrogenase (n-7,C16:1), encoded by Hadha.
- CoA + (7Z)-3-oxohexadecenoyl-CoA(4-) → acetyl-coa + (5Z)-tetradecenoyl-CoA(4-) in the mitochondrion. acetyl-CoA C-acyltransferase (n-7,C16:1), encoded by Acaa2 or Hadhb.
- FAD + octadecenoyl-coa (n-c18:1coa) → FADH2 + (2E,9Z)-octadecadienoyl-CoA(4-) in the mitochondrion. Long-Chain-Acyl Coenzyme A Dehydrogenase, encoded by Acadl or Acad9.
- h2o + (2E,9Z)-octadecadienoyl-CoA(4-) → (s)-3-hydroxy-11-cis-octadecenoyl coenzyme a in the mitochondrion. Enoyl Coenzyme A Hydratase, encoded by Hadha or Echs1.
- NAD+ + (s)-3-hydroxy-11-cis-octadecenoyl coenzyme a → H+ + NADH + (11Z)-3-oxooctadecenoyl-CoA in the mitochondrion. 3-Hydroxyacyl Coenzyme A Dehydrogenase, encoded by Hsd17b10 or Hadha or Hadh.
- CoA + (11Z)-3-oxooctadecenoyl-CoA → acetyl-coa + hexadec-2-enoyl-CoA in the mitochondrion. Acetyl Coenzyme A C-Acyltransferase, encoded by Hadha or Hadhb or Acaa2.
- FAD + hexadec-2-enoyl-CoA ⇌ FADH2 + trans,cis-hexadeca-2,9-dienoyl coenzyme a in the mitochondrion. acyl-CoA dehydrogenase (n-9,C16:1), encoded by Acadm or Acadl or Acadvl or Acad9.